Pathway: Metabolic pathways - Pseudomonas aeruginosa MTB-1 (part 10 of 10)
KEGG pathway paem01100
Organism: Pseudomonas aeruginosa MTB-1 (Prokaryotes > Bacteria > other Gammaproteobacteria > Pseudomonas)
Genes are placed on KEGG's reference pathway by orthology. The organism may not use every step.

[Further reactions]
2-Keto-D-gluconic acid <=> D-Gluconic acid. D-Gluconic acid + FAD <=> 2-Keto-D-gluconic acid + FADH2 (R01741, EC 1.1.99.3). Catalysed by gluconate 2-dehydrogenase alpha chain: U769_13880; gluconate 2-dehydrogenase gamma chain: U769_13885; gluconate 2-dehydrogenase (acceptor) , cytochrome c subunit: U769_13875.
O-Acetyl-L-homoserine <=> L-Homoserine. Acetyl-CoA + L-Homoserine <=> CoA + O-Acetyl-L-homoserine (R01776, EC 2.3.1.31). Catalysed by homoserine O-acetyltransferase/O-succinyltransferase: metX.
Quinate <=> 3-Dehydroquinate. Quinate + NAD+ <=> 3-Dehydroquinate + NADH + H+ (R01872, EC 1.1.1.24). Catalysed by quinate/shikimate dehydrogenase (NAD+): U769_01225.
O-Acetyl-L-homoserine <=> L-Homocysteine. O-Acetyl-L-homoserine + Thiosulfate + Thioredoxin + H+ <=> L-Homocysteine + Sulfite + Thioredoxin disulfide + Acetate (R02026). Catalysed by O-acetylhomoserine (thiol)-lyase: U769_27500.
Imidazole-4-acetaldehyde <=> Imidazole-4-acetate. Imidazole-4-acetaldehyde + NAD+ + H2O <=> Imidazole-4-acetate + NADH + H+ (R04065, EC 1.2.1.3). Catalysed by aldehyde dehydrogenase (NAD+): U769_26860.
N-Methylhistamine <=> Methylimidazole acetaldehyde. N-Methylhistamine + H2O + Oxygen <=> Methylimidazole acetaldehyde + Ammonia + Hydrogen peroxide (R04674, EC 1.4.3.4). Catalysed by monoamine oxidase: U769_02170.
Nicotinamide-beta-riboside <=> Nicotinamide D-ribonucleotide. Nicotinamide D-ribonucleotide + H2O <=> Nicotinamide-beta-riboside + Orthophosphate (R02323, EC 3.1.3.5). Catalysed by 5'/3'-nucleotidase: U769_06765.
Nicotinamide D-ribonucleotide <=> NAD+. NAD+ + H2O <=> AMP + Nicotinamide D-ribonucleotide (R00103, EC 3.6.1.22, 3.6.1.9). Catalysed by NAD+ diphosphatase: U769_16560; nucleoside triphosphate diphosphatase: U769_21115.
Nicotinamide D-ribonucleotide <=> NAD+. ATP + Nicotinamide D-ribonucleotide <=> Diphosphate + NAD+ (R00137, EC 2.7.7.18). Catalysed by nicotinate-nucleotide adenylyltransferase: U769_04810.
Nicotinamide D-ribonucleotide <=> Nicotinate D-ribonucleotide. Nicotinamide D-ribonucleotide + H2O <=> Nicotinate D-ribonucleotide + Ammonia (R02322, EC 3.5.1.42). Catalysed by nicotinamide-nucleotide amidase: U769_14595.
Deoxyuridine <=> dUMP. dUMP + H2O <=> Deoxyuridine + Orthophosphate (R02102, EC 3.1.3.5). Catalysed by 5'/3'-nucleotidase: U769_06765.
(R)-S-Lactoylglutathione <=> Methylglyoxal. (R)-S-Lactoylglutathione <=> Glutathione + Methylglyoxal (R02530, EC 4.4.1.5). Catalysed by lactoylglutathione lyase: U769_07275, U769_22835, U769_27915.
2-Keto-D-gluconic acid <=> 6-Phospho-2-dehydro-D-gluconate. ATP + 2-Keto-D-gluconic acid <=> ADP + 6-Phospho-2-dehydro-D-gluconate (R02658, EC 2.7.1.13). Catalysed by dehydrogluconokinase: U769_13900.
6-Phospho-2-dehydro-D-gluconate <=> 6-Phospho-D-gluconate. 6-Phospho-D-gluconate + NAD+ <=> 6-Phospho-2-dehydro-D-gluconate + NADH + H+ (R02032, EC 1.1.1.43). Catalysed by phosphogluconate 2-dehydrogenase: U769_13890.
6-Phospho-2-dehydro-D-gluconate <=> 6-Phospho-D-gluconate. 6-Phospho-D-gluconate + NADP+ <=> 6-Phospho-2-dehydro-D-gluconate + NADPH + H+ (R02034, EC 1.1.1.43). Catalysed by phosphogluconate 2-dehydrogenase: U769_13890.
beta-D-Fructose 6-phosphate <=> alpha-D-Glucose 6-phosphate. alpha-D-Glucose 6-phosphate <=> beta-D-Fructose 6-phosphate (R02740, EC 5.3.1.9). Catalysed by glucose-6-phosphate isomerase: U769_25990.
2-Deoxy-D-ribose 5-phosphate <=> Deoxyribose. 2-Deoxy-D-ribose 5-phosphate + ADP <=> Deoxyribose + ATP (R02750, EC 2.7.1.15). Catalysed by ribokinase: U769_15900.
3-Oxoacyl-[acyl-carrier protein] <=> (3R)-3-Hydroxyacyl-[acyl-carrier protein]. (3R)-3-Hydroxyacyl-[acyl-carrier protein] + NADP+ <=> 3-Oxoacyl-[acyl-carrier protein] + NADPH + H+ (R02767, EC 1.1.1.100). Catalysed by 3-oxoacyl-[acyl-carrier protein] reductase: U769_00935, U769_04395, fabG, U769_18410, U769_26275, U769_30315.
(3R)-3-Hydroxyacyl-[acyl-carrier protein] <=> trans-2,3-Dehydroacyl-[acyl-carrier protein]. (3R)-3-Hydroxyacyl-[acyl-carrier protein] <=> trans-2,3-Dehydroacyl-[acyl-carrier protein] + H2O (R10208, EC 4.2.1.59). Catalysed by 3-hydroxyacyl-[acyl-carrier protein] dehydratase / trans-2-decenoyl-[acyl-carrier protein] isomerase: U769_17695; 3-hydroxyacyl-[acyl-carrier-protein] dehydratase: U769_06665.
UDP-N-acetylmuramoyl-L-alanine <=> UDP-N-acetylmuramoyl-L-alanyl-D-glutamate. ATP + UDP-N-acetylmuramoyl-L-alanine + D-Glutamate <=> ADP + Orthophosphate + UDP-N-acetylmuramoyl-L-alanyl-D-glutamate (R02783, EC 6.3.2.9). Catalysed by UDP-N-acetylmuramoylalanine--D-glutamate ligase: murD (U769_23755).
UDP-N-acetylmuramoyl-L-alanyl-gamma-D-glutamyl-L-lysine <=> UDPMurNAc(oyl-L-Ala-D-gamma-Glu-L-Lys-D-Ala-D-Ala). ATP + UDP-N-acetylmuramoyl-L-alanyl-gamma-D-glutamyl-L-lysine + D-Alanyl-D-alanine <=> ADP + Orthophosphate + UDPMurNAc(oyl-L-Ala-D-gamma-Glu-L-Lys-D-Ala-D-Ala) (R04573, EC 6.3.2.10). Catalysed by UDP-N-acetylmuramoyl-tripeptide--D-alanyl-D-alanine ligase: U769_23765.
UDPMurNAc(oyl-L-Ala-D-gamma-Glu-L-Lys-D-Ala-D-Ala) <=> MurAc(oyl-L-Ala-D-gamma-Glu-L-Lys-D-Ala-D-Ala)-diphospho-undecaprenol. UDPMurNAc(oyl-L-Ala-D-gamma-Glu-L-Lys-D-Ala-D-Ala) + di-trans,poly-cis-Undecaprenyl phosphate <=> UMP + MurAc(oyl-L-Ala-D-gamma-Glu-L-Lys-D-Ala-D-Ala)-diphospho-undecaprenol (R05629, EC 2.7.8.13). Catalysed by phospho-N-acetylmuramoyl-pentapeptide-transferase: mraY.
MurAc(oyl-L-Ala-D-gamma-Glu-L-Lys-D-Ala-D-Ala)-diphospho-undecaprenol <=> Undecaprenyl-diphospho-N-acetylmuramoyl-(N-acetylglucosamine)-L-alanyl-gamma-D-glutamyl-L-lysyl-D-alanyl-D-alanine. MurAc(oyl-L-Ala-D-gamma-Glu-L-Lys-D-Ala-D-Ala)-diphospho-undecaprenol + UDP-N-acetyl-alpha-D-glucosamine <=> Undecaprenyl-diphospho-N-acetylmuramoyl-(N-acetylglucosamine)-L-alanyl-gamma-D-glutamyl-L-lysyl-D-alanyl-D-alanine + UDP (R05662, EC 2.4.1.227). Catalysed by UDP-N-acetylglucosamine--N-acetylmuramyl-(pentapeptide) pyrophosphoryl-undecaprenol N-acetylglucosamine transferase: U769_23745.
XTP <=> Xanthosine 5'-phosphate. XTP + H2O <=> Xanthosine 5'-phosphate + Diphosphate (R02720, EC 3.6.1.66). Catalysed by XTP/dITP diphosphohydrolase: U769_01995.
5-Hydroxyindoleacetaldehyde <=> Serotonin. Serotonin + H2O + Oxygen <=> 5-Hydroxyindoleacetaldehyde + Ammonia + Hydrogen peroxide (R02908, EC 1.4.3.4). Catalysed by monoamine oxidase: U769_02170.
Pantetheine <=> Pantetheine 4'-phosphate. ATP + Pantetheine <=> ADP + Pantetheine 4'-phosphate (R02971, EC 2.7.1.33). Catalysed by type III pantothenate kinase: U769_03435.
UDP-N-acetylmuramoyl-L-alanine <=> UDP-N-acetylmuramate. ATP + UDP-N-acetylmuramate + L-Alanine <=> ADP + Orthophosphate + UDP-N-acetylmuramoyl-L-alanine (R03193, EC 6.3.2.8). Catalysed by UDP-N-acetylmuramate--alanine ligase: murC (U769_23740).
4-Trimethylammoniobutanal <=> 4-Trimethylammoniobutanoate. 4-Trimethylammoniobutanal + NAD+ + H2O <=> 4-Trimethylammoniobutanoate + NADH + H+ (R03283, EC 1.2.1.3). Catalysed by aldehyde dehydrogenase (NAD+): U769_26860.
3-Hydroxyphenylacetate <=> 3,4-Dihydroxyphenylacetate. 3-Hydroxyphenylacetate + Oxygen + NADH + H+ <=> 3,4-Dihydroxyphenylacetate + NAD+ + H2O (R03299, EC 1.14.14.9). Catalysed by 4-hydroxyphenylacetate 3-monooxygenase: U769_04385; flavin reductase (NADH): U769_04380.
2-Carboxy-2,5-dihydro-5-oxofuran-2-acetate <=> 3-Carboxy-cis,cis-muconate (R03307, EC 5.5.1.2). Catalysed by 3-carboxy-cis,cis-muconate cycloisomerase: U769_01150.
3-Carboxy-cis,cis-muconate <=> 3,4-Dihydroxybenzoate. 3,4-Dihydroxybenzoate + Oxygen <=> 3-Carboxy-cis,cis-muconate (R01631, EC 1.13.11.3). Catalysed by protocatechuate 3,4-dioxygenase, alpha subunit: U769_00800; protocatechuate 3,4-dioxygenase, beta subunit: U769_00795.
2-Carboxy-2,5-dihydro-5-oxofuran-2-acetate <=> 2-Oxo-2,3-dihydrofuran-5-acetate. 2-Carboxy-2,5-dihydro-5-oxofuran-2-acetate <=> 2-Oxo-2,3-dihydrofuran-5-acetate + CO2 (R03470, EC 4.1.1.44). Catalysed by 4-carboxymuconolactone decarboxylase: U769_01160, U769_24120.
3'-AMP <=> Adenosine. 3'-AMP + H2O <=> Adenosine + Orthophosphate (R01562, EC 3.1.3.6). Catalysed by 5'/3'-nucleotidase: U769_06765.
3'-UMP <=> Uridine. 3'-UMP + H2O <=> Uridine + Orthophosphate (R01877, EC 3.1.3.6). Catalysed by 5'/3'-nucleotidase: U769_06765.
Cyanate <=> Carbamate. Cyanate + H+ + HCO3- <=> CO2 + Carbamate (R03546, EC 4.2.1.104). Catalysed by cyanate lyase: U769_15015.
Carbamate <=> Carbamoyl phosphate. ATP + Carbamate <=> ADP + Carbamoyl phosphate (R01395, EC 2.7.2.2, 6.3.5.5). Catalysed by carbamate kinase: U769_28505; carbamoyl-phosphate synthase large subunit: carB; carbamoyl-phosphate synthase small subunit: U769_26130.
Hydrogen selenide <=> Selenophosphoric acid. ATP + Hydrogen selenide + H2O <=> AMP + Selenophosphoric acid + Orthophosphate (R03595, EC 2.7.9.3). Catalysed by selenide, water dikinase: U769_17535.
Selenophosphoric acid <=> L-Selenocysteinyl-tRNA(Sec). L-Seryl-tRNA(Sec) + Selenophosphoric acid <=> L-Selenocysteinyl-tRNA(Sec) + Orthophosphate (R08219, EC 2.9.1.1). Catalysed by L-seryl-tRNA(Ser) seleniumtransferase: U769_26390.
Glutaminyl-tRNA <=> L-Glutamine. ATP + L-Glutamine + tRNA(Gln) <=> AMP + Diphosphate + Glutaminyl-tRNA (R03652, EC 6.1.1.18). Catalysed by glutaminyl-tRNA synthetase: U769_16740.
Aminoacetone <=> Methylglyoxal. Aminoacetone + H2O + Oxygen <=> Methylglyoxal + Ammonia + Hydrogen peroxide (R02529, EC 1.4.3.4). Catalysed by monoamine oxidase: U769_02170.
Phylloquinone <=> Phylloquinol. Phylloquinone + NADH + H+ <=> Phylloquinol + NAD+ (R03816, EC 1.6.5.2). Catalysed by NAD(P)H dehydrogenase (quinone): U769_19635, U769_21550, U769_27250; NAD(P)H dehydrogenase (quinone): U769_08790, U769_21040.
Glutaminyl-tRNA <=> L-Glutamyl-tRNA(Gln). Glutaminyl-tRNA + L-Glutamate + Orthophosphate + ADP <=> L-Glutamyl-tRNA(Gln) + L-Glutamine + ATP + H2O (R03905, EC 6.3.5.7). Catalysed by aspartyl-tRNA(Asn)/glutamyl-tRNA(Gln) amidotransferase subunit A: U769_24105; aspartyl-tRNA(Asn)/glutamyl-tRNA(Gln) amidotransferase subunit B: gatB (U769_24110); aspartyl-tRNA(Asn)/glutamyl-tRNA(Gln) amidotransferase subunit C: U769_24100.
3'-CMP <=> Cytidine. 3'-CMP + H2O <=> Cytidine + Orthophosphate (R02370, EC 3.1.3.6). Catalysed by 5'/3'-nucleotidase: U769_06765.
2-Hydroxyglutarate <=> 2-Hydroxyglutaryl-CoA. Acetyl-CoA + 2-Hydroxyglutarate <=> Acetate + 2-Hydroxyglutaryl-CoA (R04000, EC 2.8.3.12). Catalysed by glutaconate CoA-transferase, subunit A: U769_01130; glutaconate CoA-transferase, subunit B: U769_01135.
3-Hydroxyisovaleryl-CoA <=> 3-Methylcrotonyl-CoA. 3-Hydroxyisovaleryl-CoA <=> 3-Methylcrotonyl-CoA + H2O (R04137, EC 4.2.1.17). Catalysed by enoyl-CoA hydratase: U769_06935, U769_17600; 3-hydroxyacyl-CoA dehydrogenase / enoyl-CoA hydratase / 3-hydroxybutyryl-CoA epimerase: U769_17035; 3-hydroxyacyl-CoA dehydrogenase / enoyl-CoA hydratase / 3-hydroxybutyryl-CoA epimerase / enoyl-CoA isomerase: fadB.
2-Aminoethylphosphonate <=> Phosphonoacetaldehyde. 2-Aminoethylphosphonate + Pyruvate <=> Phosphonoacetaldehyde + L-Alanine (R04152, EC 2.6.1.37). Catalysed by 2-aminoethylphosphonate-pyruvate transaminase: U769_19200.
(2S,3S)-3-Hydroxy-2-methylbutanoyl-CoA <=> 2-Methylacetoacetyl-CoA. (2S,3S)-3-Hydroxy-2-methylbutanoyl-CoA + NAD+ <=> 2-Methylacetoacetyl-CoA + NADH + H+ (R04203, EC 1.1.1.35). Catalysed by 3-hydroxyacyl-CoA dehydrogenase / enoyl-CoA hydratase / 3-hydroxybutyryl-CoA epimerase: U769_17035; 3-hydroxyacyl-CoA dehydrogenase / enoyl-CoA hydratase / 3-hydroxybutyryl-CoA epimerase / enoyl-CoA isomerase: fadB.
(2S,3S)-3-Hydroxy-2-methylbutanoyl-CoA <=> 2-Methylbut-2-enoyl-CoA. (2S,3S)-3-Hydroxy-2-methylbutanoyl-CoA <=> 2-Methylbut-2-enoyl-CoA + H2O (R04204, EC 4.2.1.17). Catalysed by enoyl-CoA hydratase: U769_06935, U769_17600; 3-hydroxyacyl-CoA dehydrogenase / enoyl-CoA hydratase / 3-hydroxybutyryl-CoA epimerase: U769_17035; 3-hydroxyacyl-CoA dehydrogenase / enoyl-CoA hydratase / 3-hydroxybutyryl-CoA epimerase / enoyl-CoA isomerase: fadB.
2-Methylbut-2-enoyl-CoA <=> (S)-2-Methylbutanoyl-CoA. (S)-2-Methylbutanoyl-CoA + Acceptor <=> 2-Methylbut-2-enoyl-CoA + Reduced acceptor (R03172, EC 1.3.8.1, 1.3.8.7). Catalysed by butyryl-CoA dehydrogenase: U769_12455; acyl-CoA dehydrogenase: U769_12465, U769_14210, U769_18085, U769_21415, U769_27270, U769_27345.
trans-3-Hydroxy-L-proline <=> 1-Pyrroline-2-carboxylate. trans-3-Hydroxy-L-proline <=> 1-Pyrroline-2-carboxylate + H2O (R04374, EC 4.2.1.77). Catalysed by trans-L-3-hydroxyproline dehydratase: U769_19480.
O-1-Alk-1-enyl-2-acyl-sn-glycero-3-phosphoethanolamine <=> 1-Alkenyl-2-acylglycerol. O-1-Alk-1-enyl-2-acyl-sn-glycero-3-phosphoethanolamine + H2O <=> 1-Alkenyl-2-acylglycerol + Ethanolamine phosphate (R07381, EC 3.1.4.3). Catalysed by phospholipase C: U769_08250, U769_21595.
5-Hydroxyindoleacetaldehyde <=> 5-Hydroxyindoleacetate. 5-Hydroxyindoleacetaldehyde + NAD+ + H2O <=> 5-Hydroxyindoleacetate + H+ + NADH (R04903, EC 1.2.1.3). Catalysed by aldehyde dehydrogenase (NAD+): U769_26860.
5-Hydroxykynurenamine <=> 4,6-Dihydroxyquinoline. 5-Hydroxykynurenamine + H2O + Oxygen <=> 4,6-Dihydroxyquinoline + Ammonia + Hydrogen peroxide + H2O (R04908, EC 1.4.3.4). Catalysed by monoamine oxidase: U769_02170.
Se-Methyl-L-selenocysteine <=> Methaneselenol. Se-Methyl-L-selenocysteine + H2O <=> Pyruvate + Ammonia + Methaneselenol (R09366, EC 4.4.1.1). Catalysed by cystathionine gamma-lyase: U769_02065.
Selenohomocysteine <=> L-Selenomethionine. Selenohomocysteine + 5-Methyltetrahydropteroyltri-L-glutamate <=> L-Selenomethionine + Tetrahydropteroyltri-L-glutamate (R09365, EC 2.1.1.13, 2.1.1.14). Catalysed by 5-methyltetrahydrofolate--homocysteine methyltransferase: metH; 5-methyltetrahydropteroyltriglutamate--homocysteine methyltransferase: U769_16005.
L-Selenomethionine <=> Methaneselenol. L-Selenomethionine + H2O <=> Methaneselenol + Ammonia + 2-Oxobutanoate (R04770, EC 4.4.1.1). Catalysed by cystathionine gamma-lyase: U769_02065.
L-Selenomethionine <=> Selenomethionyl-tRNA(Met). ATP + L-Selenomethionine + tRNA(Met) <=> AMP + Diphosphate + Selenomethionyl-tRNA(Met) (R04773, EC 6.1.1.10). Catalysed by methionyl-tRNA synthetase: metG (U769_07380).
Guanosine 3'-phosphate <=> Guanosine. Guanosine 3'-phosphate + H2O <=> Guanosine + Orthophosphate (R02148, EC 3.1.3.6). Catalysed by 5'/3'-nucleotidase: U769_06765.
Ethanol <=> Acetaldehyde. Ethanol + 2 Ferricytochrome c <=> 2 Ferrocytochrome c + Acetaldehyde + 2 H+ (R05198, EC 1.1.2.8). Catalysed by alcohol dehydrogenase (cytochrome c): U769_15365.
trans-3-Chloroacrylic acid <=> trans-3-Chloroallyl aldehyde. trans-3-Chloroallyl aldehyde + H2O <=> trans-3-Chloroacrylic acid + 2 H+ (R05237, EC 1.2.1.3). Catalysed by aldehyde dehydrogenase (NAD+): U769_26860.
trans-3-Chloroallyl aldehyde <=> trans-3-Chloro-2-propene-1-ol. trans-3-Chloro-2-propene-1-ol + NAD+ <=> trans-3-Chloroallyl aldehyde + NADH + H+ (R05233, EC 1.1.1.1). Catalysed by S-(hydroxymethyl)glutathione dehydrogenase / alcohol dehydrogenase: U769_06745; alcohol dehydrogenase, propanol-preferring: U769_29820.
cis-3-Chloroacrylic acid <=> cis-3-Chloroallyl aldehyde. cis-3-Chloroallyl aldehyde + H2O <=> cis-3-Chloroacrylic acid + 2 H+ (R05238, EC 1.2.1.3). Catalysed by aldehyde dehydrogenase (NAD+): U769_26860.
cis-3-Chloroallyl aldehyde <=> cis-3-Chloro-2-propene-1-ol. cis-3-Chloro-2-propene-1-ol + NAD+ <=> cis-3-Chloroallyl aldehyde + NADH + H+ (R05234, EC 1.1.1.1). Catalysed by S-(hydroxymethyl)glutathione dehydrogenase / alcohol dehydrogenase: U769_06745; alcohol dehydrogenase, propanol-preferring: U769_29820.
Chloroacetic acid <=> Chloroacetaldehyde. Chloroacetaldehyde + NAD+ + H2O <=> Chloroacetic acid + NADH + H+ (R05286, EC 1.2.1.3). Catalysed by aldehyde dehydrogenase (NAD+): U769_26860.
Chloroacetaldehyde <=> 2-Chloroethanol. 2-Chloroethanol + 2 Ferricytochrome c <=> Chloroacetaldehyde + 2 Ferrocytochrome c + 2 H+ (R05285, EC 1.1.2.8). Catalysed by alcohol dehydrogenase (cytochrome c): U769_15365.
Chloroacetic acid <=> Glycolate. Chloroacetic acid + H2O <=> Glycolate + Hydrochloric acid (R05287, EC 3.8.1.2, 3.8.1.3). Catalysed by 2-haloacid dehalogenase: U769_22105; haloacetate dehalogenase: U769_14850.
Adipyl-CoA <=> 5-Carboxy-2-pentenoyl-CoA. Adipyl-CoA + FAD <=> 5-Carboxy-2-pentenoyl-CoA + FADH2 (R06943, EC 1.3.99.-). Catalysed by acyl-CoA dehydrogenase: U769_17590.
cis-2-Chloro-4-carboxymethylenebut-2-en-1,4-olide <=> 2-Chloromaleylacetate. cis-2-Chloro-4-carboxymethylenebut-2-en-1,4-olide + H2O <=> 2-Chloromaleylacetate (R05511, EC 3.1.1.45). Catalysed by carboxymethylenebutenolidase: U769_11745.
Cobalt-precorrin 3 <=> Cobalt-precorrin 4. Cobalt-precorrin 3 + S-Adenosyl-L-methionine <=> Cobalt-precorrin 4 + S-Adenosyl-L-homocysteine (R05809, EC 2.1.1.131). Catalysed by cobalt-precorrin 5A hydrolase / cobalt-factor III methyltransferase / precorrin-3B C17-methyltransferase: U769_10435.
L-Allothreonine <=> Glycine. L-Allothreonine <=> Glycine + Acetaldehyde (R06171, EC 4.1.2.48). Catalysed by threonine aldolase: U769_21300, U769_29750.
15(S)-HPETE <=> Arachidonate. Arachidonate + Oxygen <=> 15(S)-HPETE (R01593, EC 1.13.11.33). Catalysed by arachidonate 15-lipoxygenase: U769_19925.
2-Fluorobenzoate <=> 2-Fluorocyclohexadiene-cis,cis-1,2-diol-1-carboxylate. 2-Fluorobenzoate + NADH + H+ + Oxygen <=> 2-Fluorocyclohexadiene-cis,cis-1,2-diol-1-carboxylate + NAD+ (R08100, EC 1.14.12.10). Catalysed by benzoate/toluate 1,2-dioxygenase subunit alpha: U769_12635; benzoate/toluate 1,2-dioxygenase subunit beta: U769_12640; benzoate/toluate 1,2-dioxygenase reductase component: U769_12645.
3-Fluorobenzoate <=> 5-Fluorocyclohexadiene-cis,cis-1,2-diol-1-carboxylate. 3-Fluorobenzoate + NADH + H+ + Oxygen <=> 5-Fluorocyclohexadiene-cis,cis-1,2-diol-1-carboxylate + NAD+ (R08109, EC 1.14.12.10). Catalysed by benzoate/toluate 1,2-dioxygenase subunit alpha: U769_12635; benzoate/toluate 1,2-dioxygenase subunit beta: U769_12640; benzoate/toluate 1,2-dioxygenase reductase component: U769_12645.
5-Fluorocyclohexadiene-cis,cis-1,2-diol-1-carboxylate <=> 4-Fluorocatechol. 5-Fluorocyclohexadiene-cis,cis-1,2-diol-1-carboxylate + NAD+ <=> 4-Fluorocatechol + NADH + CO2 + H+ (R08112, EC 1.3.1.25). Catalysed by dihydroxycyclohexadiene carboxylate dehydrogenase: benD.
4-Fluorocatechol <=> 3-Fluoro-cis,cis-muconate. 4-Fluorocatechol + Oxygen <=> 3-Fluoro-cis,cis-muconate (R08115, EC 1.13.11.1). Catalysed by catechol 1,2-dioxygenase: U769_12690.
3-Fluoro-cis,cis-muconate <=> 4-Fluoromuconolactone (R08116, EC 5.5.1.1). Catalysed by muconate cycloisomerase: U769_12680.
4-Fluoromuconolactone <=> 2-Maleylacetate. 4-Fluoromuconolactone + H2O <=> 2-Maleylacetate + Hydrofluoric acid (R08121, EC 3.1.1.45). Catalysed by carboxymethylenebutenolidase: U769_11745.
4-Fluorobenzoate <=> 4-Fluorocyclohexadiene-cis,cis-1,2-diol-1-carboxylate. 4-Fluorobenzoate + NADH + H+ + Oxygen <=> 4-Fluorocyclohexadiene-cis,cis-1,2-diol-1-carboxylate + NAD+ (R08110, EC 1.14.12.10). Catalysed by benzoate/toluate 1,2-dioxygenase subunit alpha: U769_12635; benzoate/toluate 1,2-dioxygenase subunit beta: U769_12640; benzoate/toluate 1,2-dioxygenase reductase component: U769_12645.
4-Fluorocyclohexadiene-cis,cis-1,2-diol-1-carboxylate <=> 4-Fluorocatechol. 4-Fluorocyclohexadiene-cis,cis-1,2-diol-1-carboxylate + NAD+ <=> 4-Fluorocatechol + NADH + CO2 + H+ (R08113, EC 1.3.1.25). Catalysed by dihydroxycyclohexadiene carboxylate dehydrogenase: benD.
Ethanol <=> Acetaldehyde. Ethanol + Ubiquinone <=> Acetaldehyde + Ubiquinol (R09479, EC 1.1.5.5). Catalysed by alcohol dehydrogenase (quinone), cytochrome c subunit: U769_13875.
FADH2 <=> FAD. FADH2 + NAD+ <=> FAD + NADH + H+ (R09748, EC 1.5.1.36). Catalysed by flavin reductase (NADH): U769_04380.
Reduced riboflavin <=> Riboflavin. Reduced riboflavin + NAD+ <=> Riboflavin + NADH + H+ (R09750, EC 1.5.1.36). Catalysed by flavin reductase (NADH): U769_04380.
Linamarin <=> Acetone cyanohydrin. Linamarin + H2O <=> Acetone cyanohydrin + beta-D-Glucose (R10040, EC 3.2.1.21). Catalysed by beta-glucosidase: U769_17095.
(S)-2-Aminobutanoate <=> 2-Oxobutanoate. (S)-2-Aminobutanoate + 2-Oxoglutarate <=> 2-Oxobutanoate + L-Glutamate (R10991, EC 2.6.1.42). Catalysed by branched-chain amino acid aminotransferase: U769_27440.
(S)-2-Aminobutanoate <=> gamma-L-Glutamyl-L-2-aminobutyrate. ATP + L-Glutamate + (S)-2-Aminobutanoate <=> ADP + Orthophosphate + gamma-L-Glutamyl-L-2-aminobutyrate (R10993, EC 6.3.2.2). Catalysed by glutamate---cysteine ligase: U769_28660.
gamma-L-Glutamyl-L-2-aminobutyrate <=> Ophthalmate. ATP + gamma-L-Glutamyl-L-2-aminobutyrate + Glycine <=> ADP + Orthophosphate + Ophthalmate (R10994, EC 6.3.2.3). Catalysed by glutathione synthase: U769_02100.
H. pylori KDO2-lipid IVA <=> Stearoyl-KDO2-lipid IVA. Octadecanoyl-[acyl-carrier protein] + H. pylori KDO2-lipid IVA <=> Stearoyl-KDO2-lipid IVA + Acyl-carrier protein (R12193, EC 2.3.1.-). Catalysed by Kdo2-lipid IVA lauroyltransferase/acyltransferase: U769_00055, U769_08670.
Acyl-[acyl-carrier protein] <=> Acyl phosphate. Acyl-[acyl-carrier protein] + Orthophosphate <=> Acyl phosphate + Acyl-carrier protein (R12240, EC 2.3.1.274). Catalysed by phosphate acyltransferase: U769_10090.
Daidzin <=> Daidzein. Daidzin + H2O <=> Daidzein + beta-D-Glucose (R13051, EC 3.2.1.21). Catalysed by beta-glucosidase: U769_17095.
Acyl-[acyl-carrier protein] + Malonyl-[acyl-carrier protein] <=> 3-Oxoacyl-[acyl-carrier protein] + CO2 + Acyl-carrier protein (R02768, EC 2.3.1.179, 2.3.1.41). Catalysed by 3-oxoacyl-[acyl-carrier-protein] synthase I: U769_00520, U769_17700; 3-oxoacyl-[acyl-carrier-protein] synthase II: U769_10110, U769_18905.

[Other genes on the map]
U769_04180: cytochrome oxidase subunit I [K00404; EC 7.1.1.9]
U769_16385: cytochrome oxidase subunit I [K00404; EC 7.1.1.9]
U769_17965: cytochrome oxidase subunit I [K00404; EC 7.1.1.9]
U769_17985: cytochrome oxidase subunit I [K00404; EC 7.1.1.9]
U769_17970: peptidase S41 [K00405]
U769_17990: peptidase S41 [K00405]
U769_17980: cytochrome CBB3 [K00406]
U769_18000: cytochrome CBB3 [K00406]
U769_17975: cytochrome oxidase [K00407]
U769_17995: cytochrome oxidase [K00407]
U769_23845: iron-sulfur protein [K00411; EC 7.1.1.8]
U769_23840: cytochrome [K00412]
U769_23835: cytochrome [K00413]
U769_01465: aminotransferase [K00507; EC 1.14.19.1]
U769_30495: F0F1 ATP synthase subunit [K02108]
U769_30485: F0F1 ATP synthase subunit [K02109]
U769_30490: F0F1 ATP synthase subunit [K02110]
U769_30475: F0F1 ATP synthase subunit alpha [K02111; EC 7.1.2.2, 7.2.2.1]
U769_30465: F0F1 ATP synthase subunit beta [K02112; EC 7.1.2.2, 7.2.2.1]
U769_30480: F0F1 ATP synthase subunit delta [K02113]
atpC (U769_30460): F0F1 ATP synthase subunit epsilon [K02114]
U769_30470: F0F1 ATP synthase subunit gamma [K02115]
U769_00565: cysteine synthase [K02258]
U769_00560: cytochrome oxidase subunit I [K02274; EC 7.1.1.9]
U769_00555: cytochrome B559 subunit alpha [K02275; EC 7.1.1.9]
U769_00570: MFS transporter [K02276; EC 7.1.1.9]
U769_19155: cytochrome O ubiquinol oxidase [K02299]
U769_19150: cytochrome O ubiquinol oxidase [K02300]
U769_27430: ADP-heptose:LPS heptosyl transferase [K02841; EC 2.4.99.23]
U769_27435: ADP-heptose--LPS heptosyltransferase [K02843; EC 2.4.99.24]
U769_27425: glucosyltransferase [K02844; EC 2.4.1.-]
U769_27420: lipopolysaccharide core heptose(I) kinase RfaP [K02848; EC 2.7.1.235]
U769_13845: cell division protein [K03587; EC 3.4.16.4]
U769_23775: cell division protein [K03587; EC 3.4.16.4]
U769_01950: peptidoglycan transglycosylase [K03814; EC 2.4.99.28]
U769_26885: Rieske (2Fe-2S) protein [K03862; EC 1.14.13.82]
U769_26890: Vanillate O-demethylase oxidoreductase [K03863]
U769_11700: FAD-dependent pyridine nucleotide-disulfide oxidoreductase [K03885; EC 1.6.5.9]
U769_24390: FAD-dependent pyridine nucleotide-disulfide oxidoreductase [K03885; EC 1.6.5.9]
U769_25820: penicillin-binding protein 1B [K05365; EC 2.4.99.28, 3.4.16.4]
U769_27600: peptidase [K05366; EC 2.4.99.28, 3.4.16.4]
U769_04825: penicillin-binding protein 2 [K05515; EC 3.4.16.4]
U769_04845: D-alanyl-D-alanine carboxypeptidase [K07258; EC 3.4.16.4]
U769_09690: D-alanyl-D-alanine carboxypeptidase [K07259; EC 3.4.16.4, 3.4.21.-]
U769_02640: cytochrome [K08738]
U769_13300: L-ornithine 5-monooxygenase [K10531; EC 1.14.13.195, 1.14.13.196]
U769_12240: monooxygenase [K17940; EC 1.14.13.182]
U769_20830: PqsB [K18001; EC 2.3.1.230]
U769_20825: PqsC [K18002; EC 2.3.1.230]
U769_20820: 3-oxoacyl-ACP synthase [K18003; EC 2.3.1.262]
U769_20815: hypothetical protein [K20257; EC 3.1.2.32]
U769_29120: phosphorylcholine phosphatase [K21830; EC 3.1.3.75]
U769_26805: acyl-CoA desaturase [K22769; EC 1.14.19.-]
U769_26810: ferredoxin [K22770]
U769_05300: lipid carrier protein [K24843]

[Modules complete in this genome]
Valine/isoleucine biosynthesis, pyruvate => valine / 2-oxobutanoate => isoleucine (M00019)
Serine biosynthesis, glycerate-3P => serine (M00020)
Cysteine biosynthesis, serine => cysteine (M00021)
Shikimate pathway, phosphoenolpyruvate + erythrose-4P => chorismate (M00022)
Tryptophan biosynthesis, chorismate => tryptophan (M00023)
Phenylalanine biosynthesis, chorismate => phenylpyruvate => phenylalanine (M00024)
Riboflavin biosynthesis, plants and bacteria, GTP => riboflavin/FMN/FAD (M00125)
Tetrahydrofolate biosynthesis, GTP => THF (M00126)
Histidine biosynthesis, PRPP => histidine (M00026)
Ornithine biosynthesis, glutamate => ornithine (M00028)
Methionine degradation (M00035)
Pyrimidine degradation, uracil => beta-alanine, thymine => 3-aminoisobutanoate (M00046)
De novo purine biosynthesis, PRPP + glutamine => IMP (M00048)
Adenine ribonucleotide biosynthesis, IMP => ADP,ATP (M00049)
Guanine ribonucleotide biosynthesis, IMP => GDP,GTP (M00050)
Pyrimidine ribonucleotide biosynthesis, UMP => UDP/UTP,CDP/CTP (M00052)
Cytochrome c oxidase, cbb3-type (M00156)
Deoxyribonucleotide biosynthesis, ADP/GDP/CDP/UDP => dATP/dGTP/dCTP/dUTP (M00053)
Methionine salvage pathway (M00034)
Leucine degradation, leucine => acetoacetate + acetyl-CoA (M00036)
Tyrosine biosynthesis, chorismate => arogenate => tyrosine (M00040)
beta-Oxidation, acyl-CoA synthesis (M00086)
GABA biosynthesis, eukaryotes, putrescine => GABA (M00135)
CMP-KDO biosynthesis, ribulose-5P => CMP-KDO (M00063)
ADP-LDmanHep biosynthesis, sedoheptulose-7P => ADP-LDmanHep (M00064)
Cysteine biosynthesis, homocysteine + serine => cysteine (M00338)
Tyrosine degradation, tyrosine => homogentisate (M00044)
Histidine degradation, histidine => N-formiminoglutamate => glutamate (M00045)
NADH:quinone oxidoreductase, prokaryotes (M00144)
Succinate dehydrogenase, prokaryotes (M00149)
Citrate cycle, first carbon oxidation, oxaloacetate => 2-oxoglutarate (M00010)
Citrate cycle, second carbon oxidation, 2-oxoglutarate => oxaloacetate (M00011)
Glycolysis, core module involving three-carbon compounds (M00002)
Gluconeogenesis, oxaloacetate => fructose-6P (M00003)
PRPP biosynthesis, ribose-5P => PRPP (M00005)
NAD biosynthesis, aspartate => quinolinate => NAD (M00115)
Ubiquinone biosynthesis, prokaryotes, chorismate (+ polyprenyl-PP) => ubiquinol (M00117)
Glutathione biosynthesis, glutamate => glutathione (M00118)
Pantothenate biosynthesis, valine/L-aspartate => pantothenate (M00119)
Pentose phosphate pathway, non-oxidative phase, fructose-6P => ribose-5P (M00007)
Entner-Doudoroff pathway, glucose-6P => glyceraldehyde-3P + pyruvate (M00008)
Citrate cycle (TCA cycle, Krebs cycle) (M00009)
Proline biosynthesis, glutamate => proline (M00015)
Lysine biosynthesis, succinyl-DAP pathway, aspartate => lysine (M00016)
Threonine biosynthesis, aspartate => homoserine => threonine (M00018)
Coenzyme A biosynthesis, pantothenate => CoA (M00120)
Heme biosynthesis, plants and bacteria, glutamate => heme (M00121)
Cobalamin biosynthesis, cobyrinate a,c-diamide => cobalamin (M00122)
Biotin biosynthesis, pimeloyl-ACP/CoA => biotin (M00123)
Pyridoxal phosphate biosynthesis, erythrose-4P => pyridoxal-P (M00124)
Assimilatory sulfate reduction, sulfate => H2S (M00176)
Denitrification, nitrate => nitrogen (M00529)
Homoprotocatechuate degradation, homoprotocatechuate => 2-oxohept-3-enedioate (M00533)
Cytochrome bc1 complex respiratory unit (M00151)
Cytochrome c oxidase, prokaryotes (M00155)
UDP-Glc biosynthesis, Glc => UDP-Glc (M00549)
Betaine biosynthesis, choline => betaine (M00555)
Glycine cleavage system (M00621)
Und-P-alpha-L-Ara4N biosynthesis, UDP-Glc => UDP-L-Ara4FN => Und-P-alpha-L-Ara4N (M00761)
Cytochrome o ubiquinol oxidase (M00417)
Assimilatory nitrate reduction, nitrate => ammonia (M00531)
Benzoate degradation, benzoate => catechol / methylbenzoate => methylcatechol (M00551)
Anthranilate degradation, anthranilate => catechol (M00637)
Catechol ortho-cleavage, catechol => 3-oxoadipate (M00568)
Isoleucine biosynthesis, threonine => 2-oxobutanoate => isoleucine (M00570)
Pimeloyl-ACP biosynthesis, BioC-BioH pathway, malonyl-ACP => pimeloyl-ACP (M00572)
F-type ATPase, prokaryotes and chloroplasts (M00157)
Phosphate acetyltransferase-acetate kinase pathway, acetyl-CoA => acetate (M00579)
Leucine biosynthesis, 2-oxoisovalerate => 2-oxoisocaproate (M00432)
Fatty acid biosynthesis, initiation (M00082)
Fatty acid biosynthesis, elongation (M00083)
Pyruvate oxidation, pyruvate => acetyl-CoA (M00307)
beta-Oxidation (M00087)
Phosphatidylethanolamine (PE) biosynthesis, PA => PS => PE (M00093)
Arginine biosynthesis, ornithine => arginine (M00844)
Siroheme biosynthesis, glutamyl-tRNA => siroheme (M00846)
dTDP-L-Rha biosynthesis, Glc-1P => dTDP-L-Rha (M00793)
Pyocyanine biosynthesis, chorismate => pyocyanine (M00835)
Arginine succinyltransferase pathway, arginine => glutamate (M00879)
Lipoic acid biosynthesis, plants and bacteria, octanoyl-ACP => dihydrolipoyl-E2/H (M00881)
Pyrimidine deoxyribonucleotide biosynthesis, UDP => dTTP (M00938)
Betaine degradation, bacteria, betaine => pyruvate (M00975)
D-Arginine racemization, D-arginine => L-arginine (M00947)
Hydroxyproline degradation, trans-4-hydroxy-L-proline => 2-oxoglutarate (M00948)
Proline degradation, proline => glutamate (M00970)
Guanine ribonucleotide degradation, GMP => Urate (M00959)
UDP-GlcNAc biosynthesis, prokaryotes, Fru-6P => UDP-GlcNAc (M00909)
Adenine ribonucleotide degradation, AMP => Urate (M00958)
Ubiquinone biosynthesis, O2-independent, prokaryotes, chorismate (+ polyprenyl-PP) => ubiquinol (M00989)
UDP-MurNAc biosynthesis, Fru-6P => UDP-MurNAc (M00995)
PQS (Pseudomonas quinolone signal) biosynthesis, anthranilate (+ octanoyl-CoA) => HHQ => PQS (M01065)
PreQ1 biosynthesis, GTP => 7-Aminomethyl-7-deazaguanine (M00988)
UDP-QuiNAc biosynthesis, UDP-GlcNAc => UDP-QuiNAc (M01009)
UDP-MurNAc biosynthesis, anhMurNAc => UDP-MurNAc (M00996)
Methylcitrate cycle (M00982)
GDP-Man biosynthesis, Fru-6P => GDP-Man (M01000)
GDP-D-Rha biosynthesis, GDP-Man => GDP-D-Rha (M01018)

[Related pathways]
Glycolysis / Gluconeogenesis; Citrate cycle (TCA cycle); Pentose phosphate pathway; Pentose and glucuronate interconversions; Fructose and mannose metabolism; Galactose metabolism; Ascorbate and aldarate metabolism; Fatty acid biosynthesis; Fatty acid degradation; Ubiquinone and other terpenoid-quinone biosynthesis; Oxidative phosphorylation; Arginine biosynthesis; Purine metabolism; Pyrimidine metabolism; Alanine, aspartate and glutamate metabolism; Glycine, serine and threonine metabolism; Monobactam biosynthesis; Cysteine and methionine metabolism; Valine, leucine and isoleucine degradation; Valine, leucine and isoleucine biosynthesis; Lysine biosynthesis; Lysine degradation; Arginine and proline metabolism; Carbapenem biosynthesis; Histidine metabolism; Tyrosine metabolism; Phenylalanine metabolism; Chlorocyclohexane and chlorobenzene degradation; Benzoate degradation; Fluorobenzoate degradation; Tryptophan metabolism; Phenylalanine, tyrosine and tryptophan biosynthesis; Novobiocin biosynthesis; Phenazine biosynthesis; beta-Alanine metabolism; Taurine and hypotaurine metabolism; Phosphonate and phosphinate metabolism; Selenocompound metabolism; Cyanoamino acid metabolism; D-Amino acid metabolism; Glutathione metabolism; Starch and sucrose metabolism; Amino sugar and nucleotide sugar metabolism; Streptomycin biosynthesis; Polyketide sugar unit biosynthesis; Acarbose and validamycin biosynthesis; Lipopolysaccharide biosynthesis; O-Antigen nucleotide sugar biosynthesis; Exopolysaccharide biosynthesis; Peptidoglycan biosynthesis; Teichoic acid biosynthesis; Glycerolipid metabolism; Inositol phosphate metabolism; Glycerophospholipid metabolism; Ether lipid metabolism; alpha-Linolenic acid metabolism; Sphingolipid metabolism; Pyruvate metabolism; Xylene degradation; Toluene degradation; Chloroalkane and chloroalkene degradation; Naphthalene degradation; Aminobenzoate degradation; Glyoxylate and dicarboxylate metabolism; Nitrotoluene degradation; Propanoate metabolism; Styrene degradation; Butanoate metabolism; C5-Branched dibasic acid metabolism; One carbon pool by folate; Methane metabolism; Thiamine metabolism; Riboflavin metabolism; Vitamin B6 metabolism; Nicotinate and nicotinamide metabolism; Pantothenate and CoA biosynthesis; Biotin metabolism; Lipoic acid metabolism; Folate biosynthesis; Atrazine degradation; Porphyrin metabolism; Terpenoid backbone biosynthesis; Limonene degradation; Pinene, camphor and geraniol degradation; Nitrogen metabolism; Sulfur metabolism; Caprolactam degradation; Degradation of flavonoids; Biosynthesis of various other secondary metabolites; Biosynthesis of various plant secondary metabolites; Biosynthesis of unsaturated fatty acids; Biosynthesis of siderophore group nonribosomal peptides
